# Pantothenate and CoA biosynthesis - Streptomyces sp. RLB1-33
KEGG pathway strl00770
Organism: Streptomyces sp. RLB1-33 (Prokaryotes > Bacteria > Actinomycetota > Streptomyces)
Genes are placed on KEGG's reference pathway by orthology. The organism may not use every step.
Class: Metabolism > Metabolism of cofactors and vitamins

## Pantothenate biosynthesis, valine/L-aspartate => pantothenate (module M00119, complete in this genome)
1) L-Valine <=> 3-Methyl-2-oxobutanoic acid. L-Valine + 2-Oxoglutarate <=> 3-Methyl-2-oxobutanoic acid + L-Glutamate (R01214, EC 2.6.1.42). Catalysed by branched-chain amino acid aminotransferase: HEP84_12725, HEP84_35170, HEP84_44435.
2) 3-Methyl-2-oxobutanoic acid => 2-Dehydropantoate. 5,10-Methylenetetrahydrofolate + 3-Methyl-2-oxobutanoic acid + H2O <=> Tetrahydrofolate + 2-Dehydropantoate (R01226, EC 2.1.2.11). Catalysed by 3-methyl-2-oxobutanoate hydroxymethyltransferase: panB (HEP84_17255).
3) 2-Dehydropantoate <=> (R)-Pantoate. (R)-Pantoate + NADP+ <=> 2-Dehydropantoate + NADPH + H+ (R02472, EC 1.1.1.169). Catalysed by 2-dehydropantoate 2-reductase: HEP84_17925, HEP84_41415.
4) New starting compound: L-Aspartate => beta-Alanine. L-Aspartate <=> beta-Alanine + CO2 (R00489, EC 4.1.1.11). Catalysed by aspartate 1-decarboxylase: panD (HEP84_44550).
5) (R)-Pantoate + beta-Alanine => Pantothenate. ATP + (R)-Pantoate + beta-Alanine <=> AMP + Diphosphate + Pantothenate (R02473, EC 6.3.2.1). Catalysed by pantoate--beta-alanine ligase: panC (HEP84_29030).

## Coenzyme A biosynthesis, pantothenate => CoA (module M00120, complete in this genome)
1) Pantothenate => D-4'-Phosphopantothenate. ATP + Pantothenate <=> ADP + D-4'-Phosphopantothenate (R03018, EC 2.7.1.33). Catalysed by type I pantothenate kinase: coaA (HEP84_30715); type III pantothenate kinase: HEP84_29045.
2) D-4'-Phosphopantothenate => (R)-4'-Phosphopantothenoyl-L-cysteine. CTP + D-4'-Phosphopantothenate + L-Cysteine <=> CMP + Diphosphate + (R)-4'-Phosphopantothenoyl-L-cysteine (R04231, EC 6.3.2.5). Catalysed by phosphopantothenoylcysteine decarboxylase / phosphopantothenate---cysteine ligase: coaBC (HEP84_12335).
3) (R)-4'-Phosphopantothenoyl-L-cysteine => Pantetheine 4'-phosphate. (R)-4'-Phosphopantothenoyl-L-cysteine <=> Pantetheine 4'-phosphate + CO2 (R03269, EC 4.1.1.36). Catalysed by phosphopantothenoylcysteine decarboxylase / phosphopantothenate---cysteine ligase: coaBC.
4) Pantetheine 4'-phosphate <=> Dephospho-CoA. ATP + Pantetheine 4'-phosphate <=> Diphosphate + Dephospho-CoA (R03035, EC 2.7.7.3). Catalysed by pantetheine-phosphate adenylyltransferase: coaD (HEP84_35515).
5) Dephospho-CoA => CoA. ATP + Dephospho-CoA <=> ADP + CoA (R00130, EC 2.7.1.24). Catalysed by dephospho-CoA kinase: coaE (HEP84_15785).

## Further reactions
  3-Aminopropanal => beta-Alanine. 3-Aminopropanal + NAD+ + H2O <=> beta-Alanine + NADH + H+ (R00904, EC 1.2.1.3). Catalysed by aldehyde dehydrogenase (NAD+): HEP84_04145, HEP84_07010, HEP84_13930, HEP84_17720, HEP84_28855, HEP84_31870.
  CoA + Apo-[acyl-carrier protein] => Acyl-carrier protein + Adenosine 3',5'-bisphosphate. CoA + Apo-[acyl-carrier protein] <=> Adenosine 3',5'-bisphosphate + Acyl-carrier protein (R01625, EC 2.7.8.7, 2.7.8.-). Catalysed by holo-[acyl-carrier protein] synthase: HEP84_30770; enterobactin synthetase component D / holo-[acyl-carrier protein] synthase: HEP84_42700; 4'-phosphopantetheinyl transferase: HEP84_26800, HEP84_52760.
  Acyl-carrier protein => Pantetheine 4'-phosphate + Apo-[acyl-carrier protein]. Acyl-carrier protein + H2O <=> Pantetheine 4'-phosphate + Apo-[acyl-carrier protein] (R01623, EC 3.1.4.14). Catalysed by [acyl-carrier-protein] phosphodiesterase: HEP84_42695.
  Pyruvate => (S)-2-Acetolactate. (S)-2-Acetolactate + CO2 <=> 2 Pyruvate (R00226, EC 2.2.1.6). Catalysed by acetolactate synthase I/II/III large subunit: HEP84_20505, HEP84_23270, HEP84_35080; acetolactate synthase I/III small subunit: ilvN (HEP84_35085).
  (S)-2-Acetolactate => (R)-2,3-Dihydroxy-3-methylbutanoate. (R)-2,3-Dihydroxy-3-methylbutanoate + NADP+ <=> (S)-2-Acetolactate + NADPH + H+ (R04439, EC 1.1.1.86). Catalysed by ketol-acid reductoisomerase: ilvC (HEP84_35090).
  (R)-2,3-Dihydroxy-3-methylbutanoate => 3-Methyl-2-oxobutanoic acid. (R)-2,3-Dihydroxy-3-methylbutanoate <=> 3-Methyl-2-oxobutanoic acid + H2O (R04441, EC 4.2.1.9). Catalysed by dihydroxy-acid dehydratase: ilvD (HEP84_29185).
  5,6-Dihydrouracil => 3-Ureidopropionate. 5,6-Dihydrouracil + H2O <=> 3-Ureidopropionate (R02269, EC 3.5.2.2). Catalysed by dihydropyrimidinase: hydA (HEP84_40405).
  3-Ureidopropionate => beta-Alanine. 3-Ureidopropionate + H2O <=> beta-Alanine + CO2 + Ammonia (R00905, EC 3.5.1.6). Catalysed by beta-ureidopropionase: HEP84_40385, HEP84_40400; beta-ureidopropionase / N-carbamoyl-L-amino-acid hydrolase: HEP84_22195.
  Pantetheine => Pantetheine 4'-phosphate. ATP + Pantetheine <=> ADP + Pantetheine 4'-phosphate (R02971, EC 2.7.1.33). Catalysed by type I pantothenate kinase: coaA; type III pantothenate kinase: HEP84_29045.
  N-((R)-Pantothenoyl)-L-cysteine => (R)-4'-Phosphopantothenoyl-L-cysteine. ATP + N-((R)-Pantothenoyl)-L-cysteine <=> ADP + (R)-4'-Phosphopantothenoyl-L-cysteine (R04391, EC 2.7.1.33). Catalysed by type I pantothenate kinase: coaA; type III pantothenate kinase: HEP84_29045.

## Other genes on the map
  /: holo-[acyl-carrier protein] synthase [EC:6.3.2.14 2.7.8.7]

## Modules complete in this genome
  Valine/isoleucine biosynthesis, pyruvate => valine / 2-oxobutanoate => isoleucine (M00019)
  Pantothenate biosynthesis, valine/L-aspartate => pantothenate (M00119)
  Coenzyme A biosynthesis, pantothenate => CoA (M00120)
